Lactobacillus plantarum strain P76 (Tjmoutinho/Lactobacillus): Drug metabolism - cytochrome P450
Organism: Lactiplantibacillus plantarum
3 reactions and 5 genes.
The model file names no subsystems; reactions are grouped by the subsystem or pathway that their identifiers have in BiGG, VMH, KEGG or MetaCyc, so a group may be only a fragment of its pathway.

reaction | equation | compartment | EC | gene rule | PMID
rxn11838_c: 4-hydroxy-5-phenyltetrahydro-1,3-oxazin-2-one:NAD+ oxidoreductase | NAD + 4-Hydroxy-5-phenyltetrahydro-1,3-oxazin-2-one ⇌ NADH + H+ + 5-Phenyl-1,3-oxazinane-2,4-dione | cytosol | 1.1.1.1 | 1590_._335_._peg_._1079 or 1590_._335_._peg_._1436 or 1590_._335_._peg_._151 or 1590_._335_._peg_._1891 or 1590_._335_._peg_._766 | -
rxn11809_c: alcophosphamide:NAD+ oxidoreductase | NADH + H+ + Aldophosphamide ⇌ NAD + Alcophosphamide | cytosol | 1.1.1.1 | 1590_._335_._peg_._1079 or 1590_._335_._peg_._1436 or 1590_._335_._peg_._151 or 1590_._335_._peg_._1891 or 1590_._335_._peg_._766 | -
rxn11834_c: 2-phenyl-1,3-propanediol monocarbamate:NAD+ oxidoreductase | NAD + 2-Phenyl-1,3-propanediol monocarbamate ⇌ NADH + H+ + 3-Carbamoyl-2-phenylpropionaldehyde | cytosol | 1.1.1.1 | 1590_._335_._peg_._1079 or 1590_._335_._peg_._1436 or 1590_._335_._peg_._151 or 1590_._335_._peg_._1891 or 1590_._335_._peg_._766 | -

Genes: 1590_._335_._peg_._1079, 1590_._335_._peg_._1436, 1590_._335_._peg_._151, 1590_._335_._peg_._1891, 1590_._335_._peg_._766